HOT1A3_NCBI_EC_numbers_gapfill_model_SEED_model (wosnat/HOT1A3-model): Citrate cycle (TCA cycle)
Organism: an organism or community that the file does not name
13 reactions and 12 genes.
The model file names no subsystems; reactions are grouped by the subsystem or pathway that their identifiers have in BiGG, VMH, KEGG or MetaCyc, so a group may be only a fragment of its pathway.

- ATP + CoA + Succinate <=> ADP + Phosphate + Succinyl-CoA in the cytosol_0. Succinate:CoA ligase (ADP-forming) (EC 6.2.1.5), encoded by ACZ81_RS09805 or ACZ81_RS09810.
- Succinyl-CoA + Dihydrolipoamide <=> CoA + S-Succinyldihydrolipoamide in the cytosol_0. succinyl-CoA:enzyme N6-(dihydrolipoyl)lysine S-succinyltransferase (EC 2.3.1.61), encoded by ACZ81_RS09800.
- Lipoamide + 3-Carboxy-1-hydroxypropyl-ThPP <=> TPP + S-Succinyldihydrolipoamide in the cytosol_0. 3-Carboxy-1-hydroxypropyl-ThPP:lipoamde (EC 1.2.4.2), encoded by ACZ81_RS09795.
- 2-Oxoglutarate + TPP + H+ => CO2 + 3-Carboxy-1-hydroxypropyl-ThPP in the cytosol_0. 2-Oxoglutarate:Thiamin diphosphate 2-oxidoreductase(decarboxylating (EC 1.2.4.2), encoded by ACZ81_RS09795.
- NAD + Isocitrate => NADH + CO2 + 2-Oxoglutarate in the cytosol_0. Isocitrate:NAD+ oxidoreductase (decarboxylating) (EC 1.1.1.286, 1.1.1.41), encoded by ACZ81_RS04740.
- NADP + Isocitrate <=> NADPH + H+ + Oxalosuccinate in the cytosol_0. Isocitrate:NADP+ oxidoreductase (decarboxylating) (EC 1.1.1.42), encoded by ACZ81_RS09200.
- H+ + Oxalosuccinate => CO2 + 2-Oxoglutarate in the cytosol_0. oxalosuccinate carboxy lyase 2 oxoglutarate forming (EC 1.1.1.42, 4.1.1.-), encoded by ACZ81_RS09200.
- Isocitrate <=> H2O + cis-Aconitate in the cytosol_0. isocitrate hydro lyase cis aconitate forming (EC 4.2.1.3), encoded by ACZ81_RS01640 or ACZ81_RS03455 or ACZ81_RS03425.
- Citrate <=> H2O + cis-Aconitate in the cytosol_0. citrate hydro lyase cis aconitate forming (EC 4.2.1.3, 4.2.1.4), encoded by ACZ81_RS03425 or ACZ81_RS01640 or ACZ81_RS03455.
- D-threo-Isocitric acid <=> H2O + cis-Aconitate in the cytosol_0. isocitrate hydro lyase cis aconitate forming (EC 4.2.1.3), encoded by ACZ81_RS01640 or ACZ81_RS03455 or ACZ81_RS03425.
- Fumarate + H2O => L-Malate in the cytosol_0. S malate hydro lyase fumarate forming (EC 4.2.1.2), encoded by unknown gene.
- NAD + L-Malate <=> NADH + Oxaloacetate + H+ in the cytosol_0. (S)-malate:NAD+ oxidoreductase (EC 1.1.1.299, 1.1.1.37), encoded by ACZ81_RS16730.
- H2O + Acetyl-CoA + Oxaloacetate => CoA + H+ + Citrate in the cytosol_0. acetyl CoA oxaloacetate C acetyltransferase thioester hydrolysing (EC 2.3.3.1, 2.3.3.16, 2.3.3.3), encoded by ACZ81_RS15295 or ACZ81_RS09770.